Cardiolipin Biosynthesis CL(16:0/16:0/16:0/18:2(9Z,12Z)) (SMP0068409, PW069422)

Organism: Mus musculus
Category: Metabolic

Summary:
Cardiolipin (CL) is an important component of the inner mitochondrial membrane where it constitutes about 20% of the total lipid composition. It is essential for the optimal function of numerous enzymes that are involved in mitochondrial energy metabolism (Wikipedia). Cardiolipin biosynthesis occurs mainly in the mitochondria, but there also exists an alternative synthesis route for CDP-diacylglycerol that takes place in the endoplasmic reticulum. This second route may supplement this pathway. All membrane-localized enzymes are coloured dark green in the image. First, dihydroxyacetone phosphate (or glycerone phosphate) from glycolysis is used by the cytosolic enzyme glycerol-3-phosphate dehydrogenase [NAD(+)] to synthesize sn-glycerol 3-phosphate. Second, the mitochondrial outer membrane enzyme glycerol-3-phosphate acyltransferase esterifies an acyl-group to the sn-1 position of sn-glycerol 3-phosphate to form 1-acyl-sn-glycerol 3-phosphate (lysophosphatidic acid or LPA). Third, the enzyme 1-acyl-sn-glycerol-3-phosphate acyltransferase converts LPA into phosphatidic acid (PA or 1,2-diacyl-sn-glycerol 3-phosphate) by esterifying an acyl-group to the sn-2 position of the glycerol backbone. PA is then transferred to the inner mitochondrial membrane to continue cardiolipin synthesis. Fourth, magnesium-dependent phosphatidate cytidylyltransferase catalyzes the conversion of PA into CDP-diacylglycerol. Fifth, CDP-diacylglycerol--glycerol-3-phosphate 3-phosphatidyltransferase synthesizes phosphatidylglycerophosphate (PGP). Sixth, phosphatidylglycerophosphatase and protein-tyrosine phosphatase dephosphorylates PGP to form phosphatidylglycerol (PG). Last, cardiolipin synthase catalyzes the synthesis of cardiolipin by transferring a phosphatidyl group from a second CDP-diacylglycerol to PG. It requires a divalent metal cation cofactor.

Steps:
1. NADH + Dihydroxyacetone phosphate + Hydrogen Ion => NAD + Glycerol 3-phosphate; catalysed by Glycerol-3-phosphate dehydrogenase [NAD(+)], cytoplasmic (Gpd1)
2. Palmityl-CoA + Glycerol 3-phosphate => Coenzyme A + LPA(16:0/0:0); catalysed by Glycerol-3-phosphate acyltransferase 1, mitochondrial (Gpam)
3. Palmityl-CoA + LPA(16:0/0:0) => Coenzyme A + PA(16:0/16:0); catalysed by 1-acyl-sn-glycerol-3-phosphate acyltransferase epsilon (Agpat5)
4. Transport: PA(16:0/16:0) [Mitochondrial Outer Membrane] => PA(16:0/16:0) [Mitochondrial Inner Membrane]
5. Cytidine triphosphate + PA(16:0/16:0) => Pyrophosphate + CDP-DG(16:0/16:0); catalysed by Phosphatidate cytidylyltransferase 2 (Cds2); EC 2.7.7.41
6. Glycerol 3-phosphate + CDP-DG(16:0/16:0) => Cytidine monophosphate + PGP(16:0/16:0); catalysed by CDP-diacylglycerol--glycerol-3-phosphate 3-phosphatidyltransferase, mitochondrial (Pgs1); EC 2.7.8.5
7. Water + PGP(16:0/16:0) => PG(16:0/16:0) + Phosphate; catalysed by Phosphatidylglycerophosphatase and protein-tyrosine phosphatase 1 (Ptpmt1)
8. PG(16:0/16:0) + CDP-DG(16:0/18:2(9Z,12Z)) => Cytidine monophosphate + CL(16:0/16:0/16:0/18:2(9Z,12Z)); catalysed by Cardiolipin synthase (CMP-forming) (Crls1)

Linked pathways:
Glycolysis via Dihydroxyacetone phosphate

Proteins:
Glycerol-3-phosphate acyltransferase 1, mitochondrial (Gpam, Q61586); Phosphatidylglycerophosphatase and protein-tyrosine phosphatase 1 (Ptpmt1, Q66GT5); CDP-diacylglycerol--glycerol-3-phosphate 3-phosphatidyltransferase, mitochondrial (Pgs1, Q8BHF7); Phosphatidate cytidylyltransferase 2 (Cds2, Q99L43); 1-acyl-sn-glycerol-3-phosphate acyltransferase epsilon (Agpat5, Q9D1E8); Cardiolipin synthase (CMP-forming) (Crls1, Q80ZM8); Glycerol-3-phosphate dehydrogenase [NAD(+)], cytoplasmic (Gpd1, P13707)

Metabolites:
CDP-DG(16:0/16:0); CDP-DG(16:0/18:2(9Z,12Z)); CL(16:0/16:0/16:0/18:2(9Z,12Z)); Coenzyme A; Cytidine monophosphate; Cytidine triphosphate; Dihydroxyacetone phosphate; Glycerol 3-phosphate; Hydrogen Ion; LPA(16:0/0:0); NAD; NADH; PA(16:0/16:0); PG(16:0/16:0); PGP(16:0/16:0); Palmityl-CoA; Phosphate; Pyrophosphate; Water